Methane metabolism in Tardibacter chloracetimidivorans
Subsystem of 1921510.0 (lanl/friendlyNets), a genome-scale metabolic model of Tardibacter chloracetimidivorans. It holds 8 reactions and 7 genes.
The model file names no subsystems; reactions are grouped by the subsystem or pathway that their identifiers have in BiGG, VMH, KEGG or MetaCyc, so a group may be only a fragment of its pathway.

reaction | equation | compartment | EC | gene rule | PMID
rxn16236_c0: L-glutamate:coenzyme F420-0 ligase (GDP-forming) | 10-[(2S,3S,4R)-5-{[(1S)-1-carboxylatoethyl phosphonato]oxy}-2,3,4-trihydroxypentyl]-8-hydroxy- 2,4-dioxo-2H,3H,4H,10H-pyrimido[4,5-b]quinolin-3-ide + L-Glutamate + GTP => Coenzyme F420-1 + Phosphate + GDP + H+ | cytosol | 6.3.2.31 | WP_072596979.1 or WP_072596288.1 | -
rxn16237_c0: L-glutamate:coenzyme F420-1 ligase (GDP-forming) | L-Glutamate + GTP + Coenzyme F420-1 => Coenzyme F420 + Phosphate + GDP + H+ | cytosol | 6.3.2.34 | WP_072596979.1 or WP_072596288.1 | -
rxn00545_c0: ATP:D-fructose-6-phosphate 1-phosphotransferase | D-fructose-6-phosphate + ATP => D-fructose-1,6-bisphosphate + ADP + H+ | cytosol | 2.7.1.11 | WP_072598094.1 | -
rxn00549_c0: D-Fructose-1,6-bisphosphate 1-phosphohydrolase | H2O + D-fructose-1,6-bisphosphate => Phosphate + D-fructose-6-phosphate | cytosol | 3.1.3.11 | WP_072595542.1 | -
rxn00786_c0: D-fructose-1,6-bisphosphate D-glyceraldehyde-3-phosphate-lyase (glycerone-phosphate-forming) | D-fructose-1,6-bisphosphate <=> Glycerone-phosphate + Glyceraldehyde3-phosphate | cytosol | 4.1.2.13 | WP_072595772.1 | -
rxn04792_c0: S-(hydroxymethyl)glutathione dehydrogenase | S-(Hydroxymethyl)glutathione + NAD <=> S-Formylglutathione + NADH + H+ | cytosol | 1.-.-.-, 1.1.1.284 | WP_072597982.1 | -
rxn00377_c0: S-Formylglutathione hydrolase | H2O + S-Formylglutathione <=> GSH + Formate + H+ | cytosol | 3.1.2.12 | WP_072598801.1 | -
rxn04791_c0: S-(hydroxymethyl)glutathione synthase | Formaldehyde + GSH <=> S-(Hydroxymethyl)glutathione | cytosol | 4.4.1.22 | - | -

Genes: WP_072598094.1, WP_072597982.1, WP_072595542.1, WP_072595772.1, WP_072598801.1, WP_072596979.1, WP_072596288.1